One subsystem of KBase model GCF_000178975.2, a genome-scale metabolic model of Granulicella tundricola MP5ACTX9: 12 reactions and 20 genes.
The model file names no subsystems; reactions are grouped by the subsystem or pathway that their identifiers have in BiGG, VMH, KEGG or MetaCyc, so a group may be only a fragment of its pathway.

- ATP + Glucose-1-phosphate <-> PPi + ADPglucose in the cytosol. ATP:alpha-D-glucose-1-phosphate adenylyltransferase (EC 2.7.7.27), encoded by ACIX9_RS15340. KEGG R00948.
- H2O + CELB -> 2 beta-D-Glucose in the cytosol. cellobiose glucohydrolase (EC 3.2.1.21), encoded by ACIX9_RS00975 and ACIX9_RS04345 and ACIX9_RS20970 and ACIX9_RS22795 and ACIX9_RS19945 and ACIX9_RS02095 and ACIX9_RS09245 and ACIX9_RS21155 and ACIX9_RS09140. KEGG R06092.
- H2O + Amylotriose <-> D-Glucose + Maltose in the cytosol. Maltodextrin glucosidase (maltotriose) (EC 2.4.1.8, 3.2.1.20), encoded by ACIX9_RS00990.
- Maltose + Maltotetraose <-> D-Glucose + Maltopentaose in the cytosol. Amylomaltase (maltotetraose) (EC 2.4.1.25, 2.4.1.8, 3.2.1.20), encoded by ACIX9_RS06030.
- Maltose + Maltopentaose <-> D-Glucose + Maltohexaose in the cytosol. Amylomaltase (maltopentaose) (EC 2.4.1.25, 2.4.1.8, 3.2.1.20), encoded by ACIX9_RS06030.
- Maltose + Amylotriose <-> D-Glucose + Maltotetraose in the cytosol. Amylomaltase (maltotriose) (EC 2.4.1.25, 2.4.1.8, 3.2.1.20), encoded by ACIX9_RS06030.
- H2O + TRHL <-> 2 D-Glucose in the cytosol. alpha,alpha-Trehalose glucohydrolase (EC 3.2.1.28), encoded by ACIX9_RS20025 or ACIX9_RS20025. KEGG R06103.
- H2O + Maltose -> 2 D-Glucose in the cytosol. maltose glucohydrolase (EC 3.2.1.20), encoded by ACIX9_RS00990 or (ACIX9_RS20210 and ACIX9_RS01210) or (ACIX9_RS20440 and ACIX9_RS02275). KEGG R06084.
- Maltose <-> TRHL in the cytosol. Maltose alpha-D-glucosylmutase (EC 5.4.99.16), encoded by ACIX9_RS14395. KEGG R06218.
- H2O + 6-Phosphosucrose <-> D-glucose-6-phosphate + D-Fructose in the cytosol. Sucrose 6-phosphate fructohydrolase (EC 3.2.1.26), encoded by ACIX9_RS05530. KEGG R03921.
- CTP + Glucose-1-phosphate <-> PPi + CDP-glucose in the cytosol. CTP:alpha-D-glucose-1-phosphate cytidylyltransferase (EC 2.7.7.33), encoded by ACIX9_RS00770. KEGG R00956.
- H2O + CELB -> 2 D-Glucose in the cytosol. cellobiose glucohydrolase (EC 3.2.1.21, 3.2.1.74), encoded by ACIX9_RS04345 and ACIX9_RS20970 and ACIX9_RS22795 and ACIX9_RS09140 and ACIX9_RS19945 and ACIX9_RS02095 and ACIX9_RS00975 and ACIX9_RS21155 and ACIX9_RS09245. KEGG R06104.

Subsystem: Starch and sucrose metabolism